Triacylglycerol Degradation TG(18:1(9Z)/18:2(9Z,12Z)/22:0) (SMP0012814, PW013677)

Organism: Arabidopsis thaliana
Category: Metabolic

Description:
In higher plants, the primary seed storage reserve is triacylglycerol rather than carbohydrates. Thus, triacylglycerol degradation is an important pathway from which plants obtain energy for growth. First, triacylglycerol lipase, an enzyme localized to the oil body (storage vacuole) membrane, catalyzes the conversion of a triglyceride into a 1,2-diglyceride. Second, the predicted enzyme diglyceride lipase (coloured orange in the image) is theorized to catalyze the conversion of a 1,2-diglyceride iinto a 2-acylglycerol. Third, a 2-acylglycerol is spontaneously converted into a 1-monoglyceride. Fourth, acylhydrolase catalyzes the conversion of a 1-monoglyceride into glycerol. Fifth, glycerol kinase catalyzes the conversion of glycerol into glycerol 3-phosphate. Sixth, glycerol-3-phosphate dehydrogenase (coloured dark green in the image), localized to the mitochondrial inner membrane, catalyzes the conversion of glycerol 3-phosphate into glycerone phosphate.

Proteins:
glycerol kinase (NHO1, Q9M8L4); acylhydrolase (DSEL, O49523); glycerol 3-phosphate transporter (?, Z0Z000); glycerol-3-phosphate dehydrogenase (SDP6, Q9SS48); diglyceride lipase (?, Z0Z000); triacylglycerol lipase (SDP1, Q9LZA6)

Metabolites:
Adenosine diphosphate; Adenosine triphosphate; Behenic acid; DG(18:1(9Z)/18:2(9Z,12Z)/0:0); Glycerol; Glycerol 3-phosphate; Glycerone phosphate; Hydrogen Ion; Linoleic acid; MG(0:0/18:2(9Z,12Z)/0:0); MG(18:2(9Z,12Z)/0:0/0:0); Oleic acid; TG(18:1(9Z)/18:2(9Z,12Z)/22:0); Water; an electron-transfer quinone; electron-transfer quinol

Steps:
1. Water + TG(18:1(9Z)/18:2(9Z,12Z)/22:0) => Hydrogen Ion + DG(18:1(9Z)/18:2(9Z,12Z)/0:0) + Behenic acid; enzyme: triacylglycerol lipase (SDP1); EC 3.1.1.3
2. Water + DG(18:1(9Z)/18:2(9Z,12Z)/0:0) => Oleic acid + Hydrogen Ion + MG(0:0/18:2(9Z,12Z)/0:0); enzyme: diglyceride lipase (?); EC 3.1.1.34/3.1.1.79
3. MG(0:0/18:2(9Z,12Z)/0:0) => MG(18:2(9Z,12Z)/0:0/0:0); spontaneous
4. Water + MG(18:2(9Z,12Z)/0:0/0:0) => Glycerol + Linoleic acid + Hydrogen Ion; enzyme: acylhydrolase (DSEL); EC 3.1.1.23
5. Glycerol + Adenosine triphosphate <=> Adenosine diphosphate + Hydrogen Ion + Glycerol 3-phosphate; enzyme: glycerol kinase (NHO1); EC 2.7.1.30
6. Transport: Glycerol 3-phosphate [Cytosol] => Glycerol 3-phosphate [Mitochondrial Inner Membrane]; transporter: glycerol 3-phosphate transporter (?)
7. Glycerol 3-phosphate + an electron-transfer quinone => Glycerone phosphate + electron-transfer quinol; enzyme: glycerol-3-phosphate dehydrogenase (SDP6); EC 1.1.5.3

Linked pathways:
diacylglycerol and triacylglycerol biosynthesis via TG(18:1(9Z)/18:2(9Z,12Z)/22:0)

References:
PMID 22303259, PMID 21477884, PMID 14756771, PMID 12586344